Path2Models BMID000000142196: Biosynthesis of ansamycins
Organism: Streptococcus suis D12
1 reaction and 1 gene.
The model assigns no subsystems; reactions are grouped by the KEGG pathway of their KEGG reaction, so a group may be only a fragment of its pathway. Arrows are two-way because the pipeline did not curate directions.

1. sedoheptulose-7-phosphate:D-glyceraldehyde-3-phosphate glycolaldehydetransferase, EC 2.2.1.-, 2.2.1.1
   sedoheptulose 7-phosphate(2-) + 1-deoxy-1-imino-D-erythrose 4-phosphate <=> 3-amino-3-deoxy-D-fructose 6-phosphate + D-ribose 5-phosphate  (intracellular)
   Genes: SSUD12_2026
   KEGG R06590